One subsystem of AGORA2 Lactobacillus plantarum 16, a genome-scale metabolic model of Lactobacillus plantarum 16, version 2.01: 3 reactions and 3 genes.
Reactions are grouped by the subsystem they have in other AGORA2 strains.

1. Benzyl alcohol dehydrogenase
   3-Methylbenzyl alcohol + Nicotinamide adenine dinucleotide <-> 3-Methylbenzaldehyde + proton + Nicotinamide adenine dinucleotide - reduced  (cytoplasm)
   Genes: WP_016526747.1 or WP_016527323.1

2. Benzyl alcohol:NAD+ oxidoreductase
   Hydroxymethylbenzene|Phenylcarbinol|Phenylmethanol|Benzenemethanol|alpha-Hydroxytoluene|Benzyl alcohol + Nicotinamide adenine dinucleotide <-> Benzaldehyde + proton + Nicotinamide adenine dinucleotide - reduced  (cytoplasm)
   Genes: WP_016526747.1 or WP_016527323.1

3. 4-Carboxymethyl-4-methylbut-2-en-1,4-olide methylmutase
   4-Methylmuconolactone <-> 3-Methylmuconolactone  (cytoplasm)
   Genes: WP_003642585.1

Subsystem: Toluene degradation